# Cationic antimicrobial peptide (CAMP) resistance - Lactococcus lactis subsp. lactis Il1403
KEGG pathway lla01503
Organism: Lactococcus lactis subsp. lactis Il1403 (Prokaryotes > Bacteria > Bacilli > Lactococcus)
Projected from a reference pathway through KEGG orthologs, so not all of it need apply to this organism.
Class: Human Diseases > Drug resistance: antimicrobial

Interactions and regulation (reference wiring, genes placed by orthology):
- dltD binds dltB.
- dltC binds D-Alanine.

Genes:
- htrA (L187771): exported serine protease [K04771; EC 3.4.21.107]
- ppiA (L168484): peptidyl-prolyl cis-trans isomerase [K03767; EC 5.2.1.8]
- dltA (L91510): D-alanine activating enzyme [K03367; EC 6.1.1.13]
- dltB (L90287): peptidoglycan biosynthesis protein [K03739]
- dltC (L90005): D-alanyl carrier protein [K14188; EC 6.1.1.13]
- dltD (L88729): D-alanine transfer protein DltD [K03740]
